Achromobacter xylosoxidans NJ7201_G1323 (cristalzucsd/Achromobacter_xylosoxidans): Transport, Outer Membrane Porin
Organism: Achromobacter xylosoxidans
88 reactions and 33 genes.
The model file names no subsystems; reactions are grouped by the subsystem or pathway that their identifiers have in BiGG, VMH, KEGG or MetaCyc, so a group may be only a fragment of its pathway.

- Meso-2,6-Diaminoheptanedioate [extracellular] <-> Meso-2,6-Diaminoheptanedioate [periplasm]. Meso-2,6-Diaminoheptanedioate transport via diffusion (extracellular to periplasm), encoded by fig|85698.285.peg.2318.
- Acetate [extracellular] <-> Acetate [periplasm]. Acetate transport via diffusion (extracellular to periplasm), encoded by fig|85698.285.peg.4734.
- L-Glutamate [extracellular] <-> L-Glutamate [periplasm]. L-glutamate transport via diffusion (extracellular to periplasm), no gene assigned.
- Glycine [extracellular] <-> Glycine [periplasm]. Glycine transport via diffusion (extracellular to periplasm), no gene assigned.
- Glycerol [extracellular] <-> Glycerol [periplasm]. Glycerol transport via diffusion (extracellular to periplasm), no gene assigned.
- H+ [extracellular] <-> H+ [periplasm]. Proton transport via diffusion (extracellular to periplasm), no gene assigned.
- H2O [extracellular] <-> H2O [periplasm]. H2O transport via diffusion (extracellular to periplasm), no gene assigned.
- D-Galactonate [extracellular] <-> D-Galactonate [periplasm]. D-galactonate transport via diffusion (extracellular to periplasm), encoded by fig|85698.285.peg.4340 or fig|85698.285.peg.756 or fig|85698.285.peg.3417.
- D-Glucosamine [extracellular] <-> D-Glucosamine [periplasm]. D-glucosamine transport via diffusion (extracellular to periplasm), no gene assigned.
- Gamma-butyrobetaine [extracellular] <-> Gamma-butyrobetaine [periplasm]. Gamma-butyrobetaine transport via diffusion (extracellular to periplasm), encoded by fig|85698.285.peg.4789.
- L-Lactate [extracellular] <-> L-Lactate [periplasm]. L-lactate transport via diffusion (extracellular to periplasm), no gene assigned.
- L-Histidine [extracellular] <-> L-Histidine [periplasm]. L-histidine transport via diffusion (extracellular to periplasm), encoded by fig|85698.285.peg.5427.
- Hexanoate (n-C6:0) [extracellular] <-> Hexanoate (n-C6:0) [periplasm]. Hexanoate transport via diffusion (extracellular to periplasm), no gene assigned.
- Hypoxanthine [extracellular] <-> Hypoxanthine [periplasm]. Hypoxanthine transport via diffusion (extracellular to periplasm), no gene assigned.
- L-Isoleucine [extracellular] <-> L-Isoleucine [periplasm]. L-isoleucine transport via diffusion (extracellular to periplasm), no gene assigned.
- Myo-Inositol [extracellular] <-> Myo-Inositol [periplasm]. Inositol transport via diffusion (extracellular to periplasm), encoded by fig|85698.285.peg.5431.
- Potassium [extracellular] <-> Potassium [periplasm]. Potassium transport via diffusion (extracellular to periplasm), no gene assigned.
- D-Gluconate [extracellular] <-> D-Gluconate [periplasm]. D-gluconate transport via diffusion (extracellular to periplasm), no gene assigned.
- L-Glutamine [extracellular] <-> L-Glutamine [periplasm]. L-glutamine transport via diffusion (extracellular to periplasm), no gene assigned.
- O2 [extracellular] <-> O2 [periplasm]. Oxygen transport via diffusion (extracellular to periplasm), no gene assigned.
- L-Aspartate [extracellular] <-> L-Aspartate [periplasm]. L-aspartate transport via diffusion (extracellular to periplasm), no gene assigned.
- L-Phenylalanine [extracellular] <-> L-Phenylalanine [periplasm]. L-phenylalanine transport via diffusion (extracellular to periplasm), no gene assigned.
- Phosphate [extracellular] <-> Phosphate [periplasm]. Phosphate transport via diffusion (extracellular to periplasm), no gene assigned.
- L-Lysine [extracellular] <-> L-Lysine [periplasm]. L-lysine transport via diffusion (extracellular to periplasm), no gene assigned.
- D-Fructose [extracellular] <-> D-Fructose [periplasm]. D-fructose transport via diffusion (extracellular to periplasm), no gene assigned.
- Fumarate [extracellular] <-> Fumarate [periplasm]. Fumarate transport via diffusion (extracellular to periplasm), no gene assigned.
- Fe2+ [extracellular] <-> Fe2+ [periplasm]. Iron (II) transport via diffusion (extracellular to periplasm), encoded by fig|85698.285.peg.913 or fig|85698.285.peg.4600.
- Nitrite [extracellular] <-> Nitrite [periplasm]. Nitrite transport via diffusion (extracellular to periplasm), encoded by fig|85698.285.peg.3278 or fig|85698.285.peg.3277.
- (R)-Pantothenate [extracellular] <-> (R)-Pantothenate [periplasm]. Pantothenate transport via diffusion (extracellular to periplasm), no gene assigned.
- Urea [extracellular] <-> Urea [periplasm]. Urea transport via diffusion (extracellular to periplasm), no gene assigned.
- L-Valine [extracellular] <-> L-Valine [periplasm]. L-valine transport via diffusion (extracellular to periplasm), no gene assigned.
- Phosphonate [extracellular] <-> Phosphonate [periplasm]. Phosphonate transport via diffusion (extracellular to periplasm), encoded by fig|85698.285.peg.3468.
- L-Serine [extracellular] <-> L-Serine [periplasm]. L-serine transport via diffusion (extracellular to periplasm), no gene assigned.
- Nitric oxide [extracellular] <-> Nitric oxide [periplasm]. Nitric oxide transport via diffusion (extracellular to periplasm), no gene assigned.
- Nitrous oxide [extracellular] <-> Nitrous oxide [periplasm]. Nitrious oxide transport via diffusion (extracellular to periplasm), no gene assigned.
- Phenethylamine [extracellular] <-> Phenethylamine [periplasm]. Phenethylamine transport via diffusion (extracellular to periplasm), no gene assigned.
- Sulfite [extracellular] <-> Sulfite [periplasm]. Sulfite transport via diffusion (extracellular to periplasm), encoded by fig|85698.285.peg.3936.
- Sulfate [extracellular] <-> Sulfate [periplasm]. Sulfate transport via diffusion (extracellular to periplasm), no gene assigned.
- Succinate [extracellular] <-> Succinate [periplasm]. Succinate transport via diffusion (extracellular to periplasm), no gene assigned.
- Citrate [extracellular] <-> Citrate [periplasm]. Citrate transport via diffusion (extracellular to periplasm), encoded by fig|85698.285.peg.4894.
- D-Methionine [extracellular] <-> D-Methionine [periplasm]. D-methionine transport via diffusion (extracellular to periplasm), encoded by fig|85698.285.peg.5779 or fig|85698.285.peg.5551.
- L-Methionine [extracellular] <-> L-Methionine [periplasm]. L-methionine transport via diffusion (extracellular to periplasm), no gene assigned.
- Molybdate [extracellular] <-> Molybdate [periplasm]. Molybdate transport via diffusion (extracellular to periplasm), encoded by fig|85698.285.peg.1263.
- Nickel [extracellular] <-> Nickel [periplasm]. Nickel transport via diffusion (extracellular to periplasm), no gene assigned.
- Nicotinate [extracellular] <-> Nicotinate [periplasm]. Nicotinic acid transport via diffusion (extracellular to periplasm), no gene assigned.
- Ammonium [extracellular] <-> Ammonium [periplasm]. Ammonia transport via diffusion (extracellular to periplasm), no gene assigned.
- Hydrogen peroxide [extracellular] <-> Hydrogen peroxide [periplasm]. Hydrogen peroxide transport via diffusion (external), no gene assigned.
- Adenine [extracellular] <-> Adenine [periplasm]. Adenine transport via diffusion (extracellular to periplasm), encoded by fig|85698.285.peg.1099.
- L-Alanine [extracellular] <-> L-Alanine [periplasm]. L-alanine transport via diffusion (extracellular to periplasm), no gene assigned.
- L-Arabinose [extracellular] <-> L-Arabinose [periplasm]. L-arabinose transport via diffusion (extracellular to periplasm), encoded by fig|85698.285.peg.4566.
- L-Ascorbate [extracellular] <-> L-Ascorbate [periplasm]. L-ascorbate transport via diffusion (extracellular to periplasm), no gene assigned.
- Butyrate (n-C4:0) [extracellular] <-> Butyrate (n-C4:0) [periplasm]. Butyrate transport via diffusion (extracellular to periplasm), no gene assigned.
- Iron (Fe3+) [extracellular] <-> Iron (Fe3+) [periplasm]. Iron (III) transport via diffusion (extracellular to periplasm), no gene assigned.
- Magnesium [extracellular] <-> Magnesium [periplasm]. Magnesium (Mg+2) transport via diffusion (extracellular to periplasm), encoded by fig|85698.285.peg.3980.
- Zinc [extracellular] <-> Zinc [periplasm]. Zinc (Zn+2) transport via diffusion (extracellular to periplasm), no gene assigned.
- Cadmium [extracellular] <-> Cadmium [periplasm]. Cadmium (Cd+2) transport via diffusion (extracellular to periplasm), encoded by fig|85698.285.peg.719.
- CO2 [extracellular] <-> CO2 [periplasm]. CO2 transport via diffusion (extracellular to periplasm), no gene assigned.
- Co2+ [extracellular] <-> Co2+ [periplasm]. Cobalt (Co+2) transport via diffusion (extracellular to periplasm), no gene assigned.
- Cytosine [extracellular] <-> Cytosine [periplasm]. Cytosine transport via diffusion (extracellular to periplasm), no gene assigned.
- Xanthosine [extracellular] <-> Xanthosine [periplasm]. Xanthosine transport via diffusion (extracellular to periplasm), encoded by fig|85698.285.peg.3912.
- L-Cysteine [extracellular] <-> L-Cysteine [periplasm]. L-cysteine transport via diffusion (extracellular to periplasm), no gene assigned.
- Hydrogen sulfide [extracellular] <-> Hydrogen sulfide [periplasm]. H2s transport via diffusion (extracellular to periplasm), no gene assigned.
- CMP [extracellular] <-> CMP [periplasm]. CMP transport via diffusion (extracellular to periplasm), encoded by fig|85698.285.peg.1241 or fig|85698.285.peg.3249 or fig|85698.285.peg.1382 or fig|85698.285.peg.1881.
- Copper [extracellular] <-> Copper [periplasm]. Copper (Cu+2) transport via diffusion (extracellular to periplasm), no gene assigned.
- Chloride [extracellular] <-> Chloride [periplasm]. Chloride (Cl-1) transport via diffusion (extracellular to periplasm), no gene assigned.
- Manganese [extracellular] <-> Manganese [periplasm]. Manganese (Mn+2) transport via diffusion (extracellular to periplasm), no gene assigned.
- O-Acetyl-L-serine [extracellular] <-> O-Acetyl-L-serine [periplasm]. O-Acetyl-L-serine transport via diffusion (extracellular to periplasm), encoded by fig|85698.285.peg.4610 or fig|85698.285.peg.5523.
- L-Malate [extracellular] <-> L-Malate [periplasm]. Malate transport via diffusion (extracellular to periplasm), no gene assigned.
- Thiamin [extracellular] <-> Thiamin [periplasm]. Thiamine transport via diffusion (extracellular to periplasm), no gene assigned.
- L-Proline [extracellular] <-> L-Proline [periplasm]. L-proline transport via diffusion (extracellular to periplasm), no gene assigned.
- L-Asparagine [extracellular] <-> L-Asparagine [periplasm]. L-asparagine transport via diffusion (extracellular to periplasm), no gene assigned.
- Calcium [extracellular] <-> Calcium [periplasm]. Calcium (Ca+2) transport via diffusion (extracellular to periplasm) (EC 3.6.3.8), no gene assigned.
- D-Malate [extracellular] <-> D-Malate [periplasm]. D-Malate transport via diffusion (extracellular to periplasm), no gene assigned.
- Methanol [extracellular] <-> Methanol [periplasm]. Methanol transport via diffusion (extracellular to periplasm), no gene assigned.
- Biotin [extracellular] <-> Biotin [periplasm]. Biotin transport via diffusion (extracellular to periplasm), encoded by fig|85698.285.peg.444.
- Pyridoxal [extracellular] <-> Pyridoxal [periplasm]. Pyridoxal transport via diffusion (extracellular), no gene assigned.
- Quinate [extracellular] <-> Quinate [periplasm]. Quinate transport via diffusion (extracellular to periplasm), encoded by fig|85698.285.peg.5978.
- Nitrate [extracellular] <-> Nitrate [periplasm]. Nitrate transport via diffusion (extracellular to periplasm), no gene assigned.
- Allantoin [extracellular] <-> Allantoin [periplasm]. Allantoin transport via diffusion (extracellular to periplasm), no gene assigned.
- Ornithine [extracellular] <-> Ornithine [periplasm]. Ornithine transport via diffusion (extracellular to periplasm), no gene assigned.
- (S)-Propane-1,2-diol [extracellular] <-> (S)-Propane-1,2-diol [periplasm]. (S)-Propane-1,2-diol transport via diffusion (extracellular to periplasm), no gene assigned.
- 2-Oxoglutarate [extracellular] <-> 2-Oxoglutarate [periplasm]. Alpha-ketoglutarate transport via diffusion (extracellular to periplasm), no gene assigned.
- Propionate (n-C3:0) [extracellular] <-> Propionate (n-C3:0) [periplasm]. Propionate transport via diffusion, no gene assigned.
- L-Threonine [extracellular] <-> L-Threonine [periplasm]. L-threonine transport via diffusion (extracellular to periplasm), no gene assigned.
- Acetoacetate [extracellular] <-> Acetoacetate [periplasm]. Acetoacetate transport via diffusion (extracellular to periplasm), no gene assigned.
- Pyruvate [extracellular] <-> Pyruvate [periplasm]. Pyruvate transport via diffusion (extracellular to periplasm), no gene assigned.
- L-Galactonate [extracellular] <-> L-Galactonate [periplasm]. L-galactonate transport via diffusion (extracellular to periplasm), encoded by fig|85698.285.peg.3885.
- Sodium [extracellular] <-> Sodium [periplasm]. Sodium transport via diffusion (extracellular to periplasm), encoded by fig|85698.285.peg.1226.